SRR9274987.asm1 (Gibbons-Lab/2021_microbiome_course_data): Membrane Lipid Metabolism
Organism: an organism or community that the file does not name
33 reactions and 4 genes.
The model file names no subsystems; reactions are grouped by the subsystem or pathway that their identifiers have in BiGG, VMH, KEGG or MetaCyc, so a group may be only a fragment of its pathway.

1. Acetyl-CoA C-acyltransferase (hexanoyl-CoA) (r), EC 2.3.1.9
   Acetyl-CoA + Hexanoyl-CoA (n-C6:0CoA) ⇌ 3-Oxooctanoyl-CoA + Coenzyme A  (cytosol)
   MetaNetX MNXR95197

2. 3-hydroxyacyl-CoA dehydrogenase (3-oxooctanoyl-CoA), EC 1.1.1.211, 1.1.1.35
   3-Oxooctanoyl-CoA + H+ + Nicotinamide adenine dinucleotide - reduced ⇌ (S)-3-Hydroxyoctanoyl-CoA + Nicotinamide adenine dinucleotide  (cytosol)
   Genes: k141_17_15
   Rhea 31195, 31196; KEGG R04745; MetaNetX MNXR100544

3. 3-hydroxyacyl-CoA dehydratase (3-hydroxyoctanoyl-CoA), EC 4.2.1.17, 4.2.1.74
   (S)-3-Hydroxyoctanoyl-CoA ⇌ H2O + Trans-Oct-2-enoyl-CoA  (cytosol)
   Genes: k141_17_15
   Rhea 31199, 31200; KEGG R04746; MetaNetX MNXR97888

4. 3-hydroxyacyl-CoA dehydrogenase (3-oxooctanoyl-CoA), EC 1.1.1.211, 1.1.1.35
   (S)-3-Hydroxyoctanoyl-CoA + Nicotinamide adenine dinucleotide → 3-Oxooctanoyl-CoA + H+ + Nicotinamide adenine dinucleotide - reduced  (cytosol)
   Genes: k141_17_15
   Rhea 31195, 31196; KEGG R04745; MetaNetX MNXR100544

5. Acetyl-CoA C-acyltransferase (octanoyl-CoA) (r), EC 2.3.1.16, 2.3.1.9
   Acetyl-CoA + Octanoyl-CoA (n-C8:0CoA) ⇌ 3-Oxodecanoyl-CoA + Coenzyme A  (cytosol)
   Rhea 31087, 31088; KEGG R03778; MetaNetX MNXR95198

6. 3-hydroxyacyl-CoA dehydrogenase (3-oxodecanoyl-CoA), EC 1.1.1.211, 1.1.1.35
   3-Oxodecanoyl-CoA + H+ + Nicotinamide adenine dinucleotide - reduced ⇌ (S)-3-Hydroxydecanoyl-CoA + Nicotinamide adenine dinucleotide  (cytosol)
   Genes: k141_17_15
   Rhea 31187, 31188; KEGG R04743; MetaNetX MNXR100545

7. 3-hydroxyacyl-CoA dehydratase (3-hydroxydecanoyl-CoA), EC 4.2.1.17, 4.2.1.74
   (S)-3-Hydroxydecanoyl-CoA ⇌ Trans-Dec-2-enoyl-CoA + H2O  (cytosol)
   Genes: k141_17_15
   Rhea 31191, 31192; KEGG R04744; MetaNetX MNXR97889

8. 3-hydroxyacyl-CoA dehydrogenase (3-oxodecanoyl-CoA), EC 1.1.1.211, 1.1.1.35
   (S)-3-Hydroxydecanoyl-CoA + Nicotinamide adenine dinucleotide → 3-Oxodecanoyl-CoA + H+ + Nicotinamide adenine dinucleotide - reduced  (cytosol)
   Genes: k141_17_15
   Rhea 31187, 31188; KEGG R04743; MetaNetX MNXR100545

9. Acetyl-CoA carboxylase, EC 6.4.1.2
   Acetyl-CoA + ATP + Bicarbonate → ADP + H+ + Malonyl CoA + Phosphate  (cytosol)
   Genes: k141_69_7 or k141_69_8 or (k141_69_7 and k141_69_8)
   Rhea 11308, 11309; KEGG R00742; MetaNetX MNXR95219

10. Malonyl-CoA-ACP transacylase, EC 2.3.1.-, 2.3.1.0, 2.3.1.39, 2.3.1.85, 2.3.1.86
   Acyl carrier protein + Malonyl CoA ⇌ Coenzyme A + Malonyl-[acyl-carrier protein]  (cytosol)
   Genes: k141_69_9
   KEGG R01626; MetaNetX MNXR101421

11. 3-cis-2-trans-enoyl-CoA isomerase, EC 5.3.3.8
   Tetradecenoyl-CoA (n-C14:1CoA) ⇌ Trans-Tetradec-2-enoyl-CoA  (cytosol)
   Genes: k141_17_15
   MetaNetX MNXR96940

12. 3-hydroxyacyl-CoA dehydratase (3-hydroxytetradecanoyl-CoA), EC 4.2.1.17, 4.2.1.74
   (S)-3-Hydroxytetradecanoyl-CoA ⇌ H2O + Trans-Tetradec-2-enoyl-CoA  (cytosol)
   Genes: k141_17_15
   Rhea 31171, 31172; KEGG R04740; MetaNetX MNXR97891

13. 3-cis-2-trans-enoyl-CoA isomerase, EC 5.3.3.8
   Hexadecenoyl-CoA (n-C16:1CoA) ⇌ Trans-Hexadec-2-enoyl-CoA  (cytosol)
   Genes: k141_17_15
   MetaNetX MNXR96941

14. 3-hydroxyacyl-CoA dehydratase (3-hydroxyhexadecanoyl-CoA), EC 4.2.1.17, 4.2.1.74
   (S)-3-Hydroxyhexadecanoyl-CoA ⇌ H2O + Trans-Hexadec-2-enoyl-CoA  (cytosol)
   Genes: k141_17_15
   Rhea 31163, 31164; KEGG R04738; MetaNetX MNXR97892

15. 3-cis-2-trans-enoyl-CoA isomerase, EC 5.3.3.8
   Octadecenoyl-CoA (n-C18:1CoA) ⇌ Trans-Octadec-2-enoyl-CoA  (cytosol)
   Genes: k141_17_15
   MetaNetX MNXR96942

16. 3-hydroxyacyl-CoA dehydratase (3-hydroxyoctadecanoyl-CoA), EC 4.2.1.134, 4.2.1.17
   (S)-3-Hydroxyoctadecanoyl-CoA ⇌ H2O + Trans-Octadec-2-enoyl-CoA  (cytosol)
   Genes: k141_17_15
   MetaNetX MNXR97893

17. 3-hydroxyacyl-CoA dehydrogenase (3-hydroxyacyl-CoA dehydrogenase (3-oxovaleryl-CoA))
   3-Ocopentanoyl-CoA + H+ + Nicotinamide adenine dinucleotide - reduced ⇌ 3-Hydroxypentoyl-CoA + Nicotinamide adenine dinucleotide  (cytosol)
   Genes: k141_17_15
   MetaNetX MNXR100745

18. 3-hydroxyacyl-CoA dehydratase (3-hydroxypentanoyl-CoA)
   3-Hydroxypentoyl-CoA ⇌ H2O + Pent-2-enoyl-CoA  (cytosol)
   Genes: k141_17_15
   MetaNetX MNXR105198

19. 3-hydroxyacyl-CoA dehydratase (3-hydroxybutanoyl-CoA), EC 4.2.1.150, 4.2.1.17, 4.2.1.55
   (S)-3-Hydroxybutanoyl-CoA ⇌ Crotonoyl-CoA + H2O  (cytosol)
   Genes: k141_17_15
   Rhea 26558, 26559; KEGG R03026; MetaNetX MNXR97883

20. 3-hydroxyacyl-CoA dehydratase (3-hydroxyhexanoyl-CoA), EC 4.2.1.17, 4.2.1.74
   (S)-3-Hydroxyhexanoyl-CoA ⇌ H2O + Trans-Hex-2-enoyl-CoA  (cytosol)
   Genes: k141_17_15
   Rhea 30547, 30548; KEGG R04749; MetaNetX MNXR97886

21. 3-hydroxyacyl-CoA dehydratase (3-hydroxydodecanoyl-CoA), EC 4.2.1.17, 4.2.1.74
   (S)-3-Hydroxydodecanoyl-CoA ⇌ Trans-Dodec-2-enoyl-CoA + H2O  (cytosol)
   Genes: k141_17_15
   Rhea 31075, 31076; KEGG R04170; MetaNetX MNXR97890

22. 3-hydroxyacyl-CoA dehydrogenase (acetoacetyl-CoA), EC 1.1.1.35
   Acetoacetyl-CoA + H+ + Nicotinamide adenine dinucleotide - reduced ⇌ (S)-3-Hydroxybutanoyl-CoA + Nicotinamide adenine dinucleotide  (cytosol)
   Genes: k141_17_15
   Rhea 30799, 30800; KEGG R01975; MetaNetX MNXR100541

23. 3-hydroxyacyl-CoA dehydrogenase (acetoacetyl-CoA), EC 1.1.1.35
   (S)-3-Hydroxybutanoyl-CoA + Nicotinamide adenine dinucleotide → Acetoacetyl-CoA + H+ + Nicotinamide adenine dinucleotide - reduced  (cytosol)
   Genes: k141_17_15
   Rhea 30799, 30800; KEGG R01975; MetaNetX MNXR100541

24. 3-hydroxyacyl-CoA dehydrogenase (3-oxohexanoyl-CoA), EC 1.1.1.211, 1.1.1.35
   3-Oxohexanoyl-CoA + H+ + Nicotinamide adenine dinucleotide - reduced ⇌ (S)-3-Hydroxyhexanoyl-CoA + Nicotinamide adenine dinucleotide  (cytosol)
   Genes: k141_17_15
   Rhea 31143, 31144; KEGG R04748; MetaNetX MNXR100543

25. 3-hydroxyacyl-CoA dehydrogenase (3-oxohexanoyl-CoA), EC 1.1.1.211, 1.1.1.35
   (S)-3-Hydroxyhexanoyl-CoA + Nicotinamide adenine dinucleotide → 3-Oxohexanoyl-CoA + H+ + Nicotinamide adenine dinucleotide - reduced  (cytosol)
   Genes: k141_17_15
   Rhea 31143, 31144; KEGG R04748; MetaNetX MNXR100543

26. 3-hydroxyacyl-CoA dehydrogenase (3-oxododecanoyl-CoA), EC 1.1.1.211, 1.1.1.35
   3-Oxododecanoyl-CoA + H+ + Nicotinamide adenine dinucleotide - reduced ⇌ (S)-3-Hydroxydodecanoyl-CoA + Nicotinamide adenine dinucleotide  (cytosol)
   Genes: k141_17_15
   Rhea 31179, 31180; KEGG R04741; MetaNetX MNXR100546

27. 3-hydroxyacyl-CoA dehydrogenase (3-oxododecanoyl-CoA), EC 1.1.1.211, 1.1.1.35
   (S)-3-Hydroxydodecanoyl-CoA + Nicotinamide adenine dinucleotide → 3-Oxododecanoyl-CoA + H+ + Nicotinamide adenine dinucleotide - reduced  (cytosol)
   Genes: k141_17_15
   Rhea 31179, 31180; KEGG R04741; MetaNetX MNXR100546

28. 3-hydroxyacyl-CoA dehydrogenase (3-oxotetradecanoyl-CoA), EC 1.1.1.211, 1.1.1.35
   3-Oxotetradecanoyl-CoA + H+ + Nicotinamide adenine dinucleotide - reduced ⇌ (S)-3-Hydroxytetradecanoyl-CoA + Nicotinamide adenine dinucleotide  (cytosol)
   Genes: k141_17_15
   Rhea 31167, 31168; KEGG R04739; MetaNetX MNXR100547

29. 3-hydroxyacyl-CoA dehydrogenase (3-oxotetradecanoyl-CoA), EC 1.1.1.211, 1.1.1.35
   (S)-3-Hydroxytetradecanoyl-CoA + Nicotinamide adenine dinucleotide → 3-Oxotetradecanoyl-CoA + H+ + Nicotinamide adenine dinucleotide - reduced  (cytosol)
   Genes: k141_17_15
   Rhea 31167, 31168; KEGG R04739; MetaNetX MNXR100547

30. 3-hydroxyacyl-CoA dehydrogenase (3-oxohexadecanoyl-CoA), EC 1.1.1.211, 1.1.1.35
   3-Oxohexadecanoyl-CoA + H+ + Nicotinamide adenine dinucleotide - reduced ⇌ (S)-3-Hydroxyhexadecanoyl-CoA + Nicotinamide adenine dinucleotide  (cytosol)
   Genes: k141_17_15
   Rhea 31159, 31160; KEGG R04737; MetaNetX MNXR100548

31. 3-hydroxyacyl-CoA dehydrogenase (3-oxohexadecanoyl-CoA), EC 1.1.1.211, 1.1.1.35
   (S)-3-Hydroxyhexadecanoyl-CoA + Nicotinamide adenine dinucleotide → 3-Oxohexadecanoyl-CoA + H+ + Nicotinamide adenine dinucleotide - reduced  (cytosol)
   Genes: k141_17_15
   Rhea 31159, 31160; KEGG R04737; MetaNetX MNXR100548

32. 3-hydroxyacyl-CoA dehydrogenase (3-oxooctadecanoyl-CoA), peroxisomal, EC 1.1.1.35
   3-Oxooctadecanoyl-CoA + H+ + Nicotinamide adenine dinucleotide - reduced ⇌ (S)-3-Hydroxyoctadecanoyl-CoA + Nicotinamide adenine dinucleotide  (cytosol)
   Genes: k141_17_15
   MetaNetX MNXR100549

33. 3-hydroxyacyl-CoA dehydrogenase (3-oxooctadecanoyl-CoA), EC 1.1.1.35
   (S)-3-Hydroxyoctadecanoyl-CoA + Nicotinamide adenine dinucleotide → 3-Oxooctadecanoyl-CoA + H+ + Nicotinamide adenine dinucleotide - reduced  (cytosol)
   Genes: k141_17_15
   MetaNetX MNXR100549

Genes: k141_69_7, k141_69_8, k141_17_15, k141_69_9